One subsystem of Model Exported from COBRA Toolbox (emilpaulitz/PCM), a genome-scale metabolic model of an organism or community that the file does not name: 8 reactions and 54 genes.

1. NADH:monodehydroascorbate oxidoreductase, EC 1.6.5.4
   NADH + H+, proton + 2 Monodehydroascorbate → NAD+ + 2 Ascorbate  (chloroplast)
   Genes: IHE45_11G043200

2. L-ascorbate:hydrogen-peroxide oxidoreductase, EC 1.11.1.11
   Hydrogen peroxide + Ascorbate → 2 H2O, water + Dehydroascorbate  (chloroplast)
   Genes: IHE45_10G071700 or lcl_JAFBII010000010.1_prot_KAH7671120.1_1063 or lcl_JAFBII010000010.1_prot_KAH7671121.1_1064 or lcl_JAFBII010000010.1_prot_KAH7671122.1_1062

3. photosystem II, EC 1.10.3.9
   2 H2O, water [chloroplast] + 4 H+, proton [chloroplast] + 4 Photon [chloroplast] + 2 Plastoquinone-9 [chloroplast] → O2, oxygen [chloroplast] + 2 Plastoquinol-9 [chloroplast] + 4 H+, proton [thylakoidLumen]
   Genes: (psbA_GeneID:38328409_photosystem_II_protein_D1 and AtCg00070 and psbI_GeneID:38328290_photosystem_II_protein_I and psbM_GeneID:38328304_photosystem_II_protein_M and psbD_GeneID:38328309_photosystem_II_protein_D2 and psbC_GeneID:38328310_photosystem_II_CP43_chlorophyll_apoprotein and psbZ_GeneID:38328312_photosystem_II_protein_Z and psbJ_GeneID:38328337_photosystem_II_protein_J and psbL_GeneID:38328338_photosystem_II_protein_L and psbF_GeneID:38328339_photosystem_II_cytochrome_b559_beta_subunit and psbE_GeneID:38328340_photosystem_II_cytochrome_b559_alpha_subunit and psbB_GeneID:38328350_photosystem_II_CP47_chlorophyll_apoprotein and psbT_GeneID:38328351_photosystem_II_protein_T and psbN_GeneID:38328352_photosystem_II_protein_N and (lcl_JAFBII010000003.1_prot_KAH7689089.1_1152 or psbH_GeneID:38328353_photosystem_II_phosphoprotein) and At1g06680 and At1g44575 and At1g67740 and At1g79040 and At2g06520 and At2g30570 and At3g21055 and At3g50820 and At4g05180) or (psbA_GeneID:38328409_photosystem_II_protein_D1 and AtCg00070 and psbI_GeneID:38328290_photosystem_II_protein_I and psbM_GeneID:38328304_photosystem_II_protein_M and psbD_GeneID:38328309_photosystem_II_protein_D2 and psbC_GeneID:38328310_photosystem_II_CP43_chlorophyll_apoprotein and psbZ_GeneID:38328312_photosystem_II_protein_Z and psbJ_GeneID:38328337_photosystem_II_protein_J and psbL_GeneID:38328338_photosystem_II_protein_L and psbF_GeneID:38328339_photosystem_II_cytochrome_b559_beta_subunit and psbE_GeneID:38328340_photosystem_II_cytochrome_b559_alpha_subunit and psbB_GeneID:38328350_photosystem_II_CP47_chlorophyll_apoprotein and psbT_GeneID:38328351_photosystem_II_protein_T and psbN_GeneID:38328352_photosystem_II_protein_N and (lcl_JAFBII010000003.1_prot_KAH7689089.1_1152 or psbH_GeneID:38328353_photosystem_II_phosphoprotein) and At1g06680 and At1g44575 and At1g67740 and At1g79040 and At2g06520 and At2g30570 and At3g21055 and At3g50820 and At4g21280) or (psbA_GeneID:38328409_photosystem_II_protein_D1 and AtCg00070 and psbI_GeneID:38328290_photosystem_II_protein_I and psbM_GeneID:38328304_photosystem_II_protein_M and psbD_GeneID:38328309_photosystem_II_protein_D2 and psbC_GeneID:38328310_photosystem_II_CP43_chlorophyll_apoprotein and psbZ_GeneID:38328312_photosystem_II_protein_Z and psbJ_GeneID:38328337_photosystem_II_protein_J and psbL_GeneID:38328338_photosystem_II_protein_L and psbF_GeneID:38328339_photosystem_II_cytochrome_b559_beta_subunit and psbE_GeneID:38328340_photosystem_II_cytochrome_b559_alpha_subunit and psbB_GeneID:38328350_photosystem_II_CP47_chlorophyll_apoprotein and psbT_GeneID:38328351_photosystem_II_protein_T and psbN_GeneID:38328352_photosystem_II_protein_N and (lcl_JAFBII010000003.1_prot_KAH7689089.1_1152 or psbH_GeneID:38328353_photosystem_II_phosphoprotein) and At1g06680 and At1g44575 and At1g67740 and At1g79040 and At2g06520 and At2g30570 and At3g21055 and At4g05180 and At5g66570) or (psbA_GeneID:38328409_photosystem_II_protein_D1 and AtCg00070 and psbI_GeneID:38328290_photosystem_II_protein_I and psbM_GeneID:38328304_photosystem_II_protein_M and psbD_GeneID:38328309_photosystem_II_protein_D2 and psbC_GeneID:38328310_photosystem_II_CP43_chlorophyll_apoprotein and psbZ_GeneID:38328312_photosystem_II_protein_Z and psbJ_GeneID:38328337_photosystem_II_protein_J and psbL_GeneID:38328338_photosystem_II_protein_L and psbF_GeneID:38328339_photosystem_II_cytochrome_b559_beta_subunit and psbE_GeneID:38328340_photosystem_II_cytochrome_b559_alpha_subunit and psbB_GeneID:38328350_photosystem_II_CP47_chlorophyll_apoprotein and psbT_GeneID:38328351_photosystem_II_protein_T and psbN_GeneID:38328352_photosystem_II_protein_N and (lcl_JAFBII010000003.1_prot_KAH7689089.1_1152 or psbH_GeneID:38328353_photosystem_II_phosphoprotein) and At1g06680 and At1g44575 and At1g67740 and At1g79040 and At2g06520 and At2g30570 and At3g21055 and At4g21280 and At5g66570)

4. superoxide:superoxide oxidoreductase, EC 1.15.1.1
   2 H+, proton + 2 Superoxide ⇌ O2, oxygen + Hydrogen peroxide  (chloroplast)
   Genes: IHE45_01G014500 or IHE45_02G059100 or IHE45_14G065000 or IHE45_16G001500 or lcl_JAFBII010000001.1_prot_KAH7691685.1_234 or lcl_JAFBII010000001.1_prot_KAH7691686.1_235

5. Mehler reaction, oxygen reduction from PSI, EC 1.97.1.12
   O2, oxygen + Reduced ferredoxin → Oxidized ferredoxin + Superoxide  (chloroplast)
   Genes: (psaB_GeneID:38328316_photosystem_I_P700_apoprotein_A2 and psaA_GeneID:38328317_photosystem_I_P700_apoprotein_A1 and psaI_GeneID:38328333_photosystem_I_subunit_VIII and psaJ_GeneID:38328345_photosystem_I_subunit_IX and psaC_GeneID:38328387_photosystem_I_subunit_VII and lcl_JAFBII010000015.1_prot_KAH7661769.1_1216 and At1g08380 and At1g30380 and At1g31330 and At1g52230 and At1g55670 and lcl_JAFBII010000001.1_prot_KAH7691642.1_191 and At2g46820 and At4g12800 and At5g64040) or (psaB_GeneID:38328316_photosystem_I_P700_apoprotein_A2 and psaA_GeneID:38328317_photosystem_I_P700_apoprotein_A1 and psaI_GeneID:38328333_photosystem_I_subunit_VIII and psaJ_GeneID:38328345_photosystem_I_subunit_IX and psaC_GeneID:38328387_photosystem_I_subunit_VII and lcl_JAFBII010000015.1_prot_KAH7661769.1_1216 and At1g08380 and At1g30380 and At1g31330 and At1g55670 and lcl_JAFBII010000001.1_prot_KAH7691642.1_191 and At2g46820 and At3g16140 and At4g12800 and At5g64040) or (psaB_GeneID:38328316_photosystem_I_P700_apoprotein_A2 and psaA_GeneID:38328317_photosystem_I_P700_apoprotein_A1 and psaI_GeneID:38328333_photosystem_I_subunit_VIII and psaJ_GeneID:38328345_photosystem_I_subunit_IX and psaC_GeneID:38328387_photosystem_I_subunit_VII and lcl_JAFBII010000015.1_prot_KAH7661769.1_1216 and At1g08380 and At1g30380 and At1g31330 and At1g52230 and At1g55670 and At2g46820 and At4g12800 and lcl_JAFBII010000001.1_prot_KAH7691642.1_191 and At5g64040) or (psaB_GeneID:38328316_photosystem_I_P700_apoprotein_A2 and psaA_GeneID:38328317_photosystem_I_P700_apoprotein_A1 and psaI_GeneID:38328333_photosystem_I_subunit_VIII and psaJ_GeneID:38328345_photosystem_I_subunit_IX and psaC_GeneID:38328387_photosystem_I_subunit_VII and At1g08380 and At1g30380 and At1g31330 and At1g52230 and At1g55670 and lcl_JAFBII010000001.1_prot_KAH7691642.1_191 and At2g46820 and lcl_JAFBII010000015.1_prot_KAH7661769.1_1216 and At4g12800 and At5g64040) or (psaB_GeneID:38328316_photosystem_I_P700_apoprotein_A2 and psaA_GeneID:38328317_photosystem_I_P700_apoprotein_A1 and psaI_GeneID:38328333_photosystem_I_subunit_VIII and psaJ_GeneID:38328345_photosystem_I_subunit_IX and psaC_GeneID:38328387_photosystem_I_subunit_VII and lcl_JAFBII010000015.1_prot_KAH7661769.1_1216 and At1g08380 and At1g30380 and At1g31330 and At1g55670 and At2g46820 and At3g16140 and At4g12800 and lcl_JAFBII010000001.1_prot_KAH7691642.1_191 and At5g64040) or (psaB_GeneID:38328316_photosystem_I_P700_apoprotein_A2 and psaA_GeneID:38328317_photosystem_I_P700_apoprotein_A1 and psaI_GeneID:38328333_photosystem_I_subunit_VIII and psaJ_GeneID:38328345_photosystem_I_subunit_IX and psaC_GeneID:38328387_photosystem_I_subunit_VII and At1g08380 and At1g30380 and At1g31330 and At1g55670 and lcl_JAFBII010000001.1_prot_KAH7691642.1_191 and At2g46820 and At3g16140 and lcl_JAFBII010000015.1_prot_KAH7661769.1_1216 and At4g12800 and At5g64040) or (psaB_GeneID:38328316_photosystem_I_P700_apoprotein_A2 and psaA_GeneID:38328317_photosystem_I_P700_apoprotein_A1 and psaI_GeneID:38328333_photosystem_I_subunit_VIII and psaJ_GeneID:38328345_photosystem_I_subunit_IX and psaC_GeneID:38328387_photosystem_I_subunit_VII and At1g08380 and At1g30380 and At1g31330 and At1g52230 and At1g55670 and At2g46820 and lcl_JAFBII010000015.1_prot_KAH7661769.1_1216 and At4g12800 and lcl_JAFBII010000001.1_prot_KAH7691642.1_191 and At5g64040) or (psaB_GeneID:38328316_photosystem_I_P700_apoprotein_A2 and psaA_GeneID:38328317_photosystem_I_P700_apoprotein_A1 and psaI_GeneID:38328333_photosystem_I_subunit_VIII and psaJ_GeneID:38328345_photosystem_I_subunit_IX and psaC_GeneID:38328387_photosystem_I_subunit_VII and At1g08380 and At1g30380 and At1g31330 and At1g55670 and At2g46820 and At3g16140 and lcl_JAFBII010000015.1_prot_KAH7661769.1_1216 and At4g12800 and lcl_JAFBII010000001.1_prot_KAH7691642.1_191 and At5g64040)

6. photosystem I, EC 1.97.1.12
   Oxidized ferredoxin + Photon + Reduced plastocyanin → Reduced ferredoxin + Oxidized plastocyanin  (chloroplast)
   Genes: (psaB_GeneID:38328316_photosystem_I_P700_apoprotein_A2 and psaA_GeneID:38328317_photosystem_I_P700_apoprotein_A1 and psaI_GeneID:38328333_photosystem_I_subunit_VIII and psaJ_GeneID:38328345_photosystem_I_subunit_IX and psaC_GeneID:38328387_photosystem_I_subunit_VII and lcl_JAFBII010000015.1_prot_KAH7661769.1_1216 and At1g08380 and At1g30380 and At1g31330 and At1g52230 and At1g55670 and lcl_JAFBII010000001.1_prot_KAH7691642.1_191 and At2g46820 and At4g12800 and At5g64040) or (psaB_GeneID:38328316_photosystem_I_P700_apoprotein_A2 and psaA_GeneID:38328317_photosystem_I_P700_apoprotein_A1 and psaI_GeneID:38328333_photosystem_I_subunit_VIII and psaJ_GeneID:38328345_photosystem_I_subunit_IX and psaC_GeneID:38328387_photosystem_I_subunit_VII and lcl_JAFBII010000015.1_prot_KAH7661769.1_1216 and At1g08380 and At1g30380 and At1g31330 and At1g55670 and lcl_JAFBII010000001.1_prot_KAH7691642.1_191 and At2g46820 and At3g16140 and At4g12800 and At5g64040) or (psaB_GeneID:38328316_photosystem_I_P700_apoprotein_A2 and psaA_GeneID:38328317_photosystem_I_P700_apoprotein_A1 and psaI_GeneID:38328333_photosystem_I_subunit_VIII and psaJ_GeneID:38328345_photosystem_I_subunit_IX and psaC_GeneID:38328387_photosystem_I_subunit_VII and lcl_JAFBII010000015.1_prot_KAH7661769.1_1216 and At1g08380 and At1g30380 and At1g31330 and At1g52230 and At1g55670 and At2g46820 and At4g12800 and lcl_JAFBII010000001.1_prot_KAH7691642.1_191 and At5g64040) or (psaB_GeneID:38328316_photosystem_I_P700_apoprotein_A2 and psaA_GeneID:38328317_photosystem_I_P700_apoprotein_A1 and psaI_GeneID:38328333_photosystem_I_subunit_VIII and psaJ_GeneID:38328345_photosystem_I_subunit_IX and psaC_GeneID:38328387_photosystem_I_subunit_VII and At1g08380 and At1g30380 and At1g31330 and At1g52230 and At1g55670 and lcl_JAFBII010000001.1_prot_KAH7691642.1_191 and At2g46820 and lcl_JAFBII010000015.1_prot_KAH7661769.1_1216 and At4g12800 and At5g64040) or (psaB_GeneID:38328316_photosystem_I_P700_apoprotein_A2 and psaA_GeneID:38328317_photosystem_I_P700_apoprotein_A1 and psaI_GeneID:38328333_photosystem_I_subunit_VIII and psaJ_GeneID:38328345_photosystem_I_subunit_IX and psaC_GeneID:38328387_photosystem_I_subunit_VII and lcl_JAFBII010000015.1_prot_KAH7661769.1_1216 and At1g08380 and At1g30380 and At1g31330 and At1g55670 and At2g46820 and At3g16140 and At4g12800 and lcl_JAFBII010000001.1_prot_KAH7691642.1_191 and At5g64040) or (psaB_GeneID:38328316_photosystem_I_P700_apoprotein_A2 and psaA_GeneID:38328317_photosystem_I_P700_apoprotein_A1 and psaI_GeneID:38328333_photosystem_I_subunit_VIII and psaJ_GeneID:38328345_photosystem_I_subunit_IX and psaC_GeneID:38328387_photosystem_I_subunit_VII and At1g08380 and At1g30380 and At1g31330 and At1g55670 and lcl_JAFBII010000001.1_prot_KAH7691642.1_191 and At2g46820 and At3g16140 and lcl_JAFBII010000015.1_prot_KAH7661769.1_1216 and At4g12800 and At5g64040) or (psaB_GeneID:38328316_photosystem_I_P700_apoprotein_A2 and psaA_GeneID:38328317_photosystem_I_P700_apoprotein_A1 and psaI_GeneID:38328333_photosystem_I_subunit_VIII and psaJ_GeneID:38328345_photosystem_I_subunit_IX and psaC_GeneID:38328387_photosystem_I_subunit_VII and At1g08380 and At1g30380 and At1g31330 and At1g52230 and At1g55670 and At2g46820 and lcl_JAFBII010000015.1_prot_KAH7661769.1_1216 and At4g12800 and lcl_JAFBII010000001.1_prot_KAH7691642.1_191 and At5g64040) or (psaB_GeneID:38328316_photosystem_I_P700_apoprotein_A2 and psaA_GeneID:38328317_photosystem_I_P700_apoprotein_A1 and psaI_GeneID:38328333_photosystem_I_subunit_VIII and psaJ_GeneID:38328345_photosystem_I_subunit_IX and psaC_GeneID:38328387_photosystem_I_subunit_VII and At1g08380 and At1g30380 and At1g31330 and At1g55670 and At2g46820 and At3g16140 and lcl_JAFBII010000015.1_prot_KAH7661769.1_1216 and At4g12800 and lcl_JAFBII010000001.1_prot_KAH7691642.1_191 and At5g64040)

7. rxn02280, EC 1.11.1.11
   2 Monodehydroascorbate ⇌ Ascorbate + Dehydroascorbate  (chloroplast)
   Genes: IHE45_10G071700 or lcl_JAFBII010000010.1_prot_KAH7671120.1_1063 or lcl_JAFBII010000010.1_prot_KAH7671121.1_1064 or lcl_JAFBII010000010.1_prot_KAH7671122.1_1062

8. L-ascorbate peroxidase, EC 1.11.1.11
   Hydrogen peroxide + 2 Ascorbate → 2 H2O, water + 2 Monodehydroascorbate  (chloroplast)
   Genes: IHE45_10G071700 or lcl_JAFBII010000010.1_prot_KAH7671120.1_1063 or lcl_JAFBII010000010.1_prot_KAH7671121.1_1064 or lcl_JAFBII010000010.1_prot_KAH7671122.1_1062

Subsystem: Water-water cycle